LF82 (PaulineGHG/aucomana): pyrimidine deoxyribonucleotides de novo biosynthesis II
Organism: an organism or community that the file does not name
7 reactions and 10 genes.

- formate + CTP + H+ -> dCTP + CO2 + H2O in the cytosol. Anaerobic ribonucleoside-triphosphate reductase, encoded by LF82_1513.
- H+ + dCTP + H2O -> ammonium + dUTP in the cytosol. Deoxycytidine triphosphate deaminase, encoded by LF82_0443.
- dUTP + H2O -> H+ + dUMP + diphosphate in the cytosol. Deoxyuridine 5'-triphosphate nucleotidohydrolase, encoded by LF82_0534.
- a 5,10-methylenetetrahydrofolate + dUMP -> dTMP + a 7,8-dihydrofolate in the cytosol. Thymidylate synthase, encoded by (LF82_2267) or (LF82_3396).
- ATP + dTMP -> ADP + dTDP in the cytosol. Thymidylate kinase, encoded by (LF82_2273) or (LF82_3536) or (LF82_0685) or (LF82_2708).
- dTDP + ATP -> dTTP + ADP in the cytosol. Nucleoside diphosphate kinase, encoded by LF82_1474.
- formate + UTP + H+ -> dUTP + H2O + CO2 in the cytosol. Anaerobic ribonucleoside-triphosphate reductase, encoded by LF82_1513.

Genes: LF82_0443, LF82_1474, LF82_2273, LF82_3536, LF82_0685, LF82_2708, LF82_0534, LF82_1513, LF82_2267, LF82_3396